AGORA2 Escherichia coli M863: Pentose phosphate pathway
Organism: Escherichia coli M863
32 reactions and 47 genes.

1. 5-dehydro-D-gluconate reductase, EC 1.1.1.69
   5-Dehydro-D-gluconate + H+ + NADPH <=> D-gluconate + NADP+  (cytosol)
   Genes: ERJG_RS08520 or WP_000998701.1

2. Gluconate dehydratase, EC 4.2.1.39
   D-gluconate => 2-Dehydro-3-deoxy-D-gluconate + H2O  (cytosol)
   Genes: WP_001273739.1

3. gluconokinase, EC 2.7.1.12
   ATP + D-gluconate => 6-Phospho-D-gluconate + ADP + H+  (cytosol)
   Genes: (WP_000108321.1 or ERJG_RS08510 or ERJG_RS11505) or (ERJG_RS08510 or WP_000108321.1 or ERJG_RS11505)

4. 6-phosphogluconate dehydratase, EC 4.2.1.12
   6-Phospho-D-gluconate => 2-Dehydro-3-deoxy-D-gluconate 6-phosphate + H2O  (cytosol)
   Genes: 656420.3.311_2.peg

5. 2-dehydro-3-deoxy-phosphogluconate aldolase, EC 4.1.2.14
   2-Dehydro-3-deoxy-D-gluconate 6-phosphate => Glyceraldehyde 3-phosphate + Pyruvate  (cytosol)

6. 2-Deoxy-D-ribose-5-phosphate acetaldehyde-lyase, EC 4.1.2.4
   2-deoxy-D-ribose 5-phosphate(2-) <=> Acetaldehyde + Glyceraldehyde 3-phosphate  (cytosol)
   Genes: ERJG_RS05045

7. Transaldolase, EC 2.2.1.2
   Glyceraldehyde 3-phosphate + Sedoheptulose 7-phosphate <=> D-Erythrose 4-phosphate + D-Fructose 6-phosphate  (cytosol)
   Genes: 656420.3.4012_41.peg or 656420.3.4598_41.peg or 656420.3.980_41.peg

8. Sedoheptulose 1,7-bisphosphate D-glyceraldehyde-3-phosphate-lyase, EC 4.1.2.13
   Sedoheptulose 1,7-bisphosphate <=> Dihydroxyacetone phosphate + D-Erythrose 4-phosphate  (cytosol)
   Genes: ERJG_RS13945 or ERJG_RS21295 or WP_000440769.1

9. Transketolase, EC 2.2.1.1
   D-Erythrose 4-phosphate + D-xylulose 5-phosphate(2-) <=> D-Fructose 6-phosphate + Glyceraldehyde 3-phosphate  (cytosol)
   Genes: 656420.3.2135_42.peg or 656420.3.981_42.peg

10. D-xylulose-5-phosphate:thiamin diphosphate glycolaldehydetransferase
   H+ + Thiamine diphosphate + D-xylulose 5-phosphate(2-) <=> alpha,beta-Dihydroxyethyl-ThDP + Glyceraldehyde 3-phosphate  (cytosol)
   Genes: WP_000006828.1

11. Transketolase, EC 2.2.1.1
   alpha-D-Ribose 5-phosphate + D-xylulose 5-phosphate(2-) <=> Glyceraldehyde 3-phosphate + Sedoheptulose 7-phosphate  (cytosol)
   Genes: 656420.3.2135_42.peg or 656420.3.981_42.peg

12. ATPSedoheptulose 7-phosphate 1-phosphotransferase, EC 2.7.1.11
   ATP + Sedoheptulose 7-phosphate => ADP + H+ + Sedoheptulose 1,7-bisphosphate  (cytosol)
   Genes: ERJG_RS02910

13. Phosphogluconate Dehydrogenase, EC 1.1.1.351, 1.1.1.44
   6-Phospho-D-gluconate + NADP+ => CO2 + NADPH + D-ribulose 5-phosphate(2-)  (cytosol)
   Genes: 656420.3.490_18.peg

14. Ribulose 5-Phosphate 3-Epimerase, EC 5.1.3.1
   D-ribulose 5-phosphate(2-) <=> D-xylulose 5-phosphate(2-)  (cytosol)
   Genes: (WP_000816280.1 or ERJG_RS11770) or (WP_001028394.1 or ERJG_RS21580)

15. Ribose-5-Phosphate Isomerase, EC 5.3.1.6
   alpha-D-Ribose 5-phosphate <=> D-ribulose 5-phosphate(2-)  (cytosol)
   Genes: 656420.3.3105_40.peg

16. Deoxyribokinase, EC 2.7.1.15
   ATP + 2-deoxy-D-ribose => 2-deoxy-D-ribose 5-phosphate(2-) + ADP + H+  (cytosol)
   Genes: WP_001361088.1 or WP_000621629.1 or ERJG_RS09785

17. 2-Deoxy-D-Ribose 1-Phosphate 1, 5-Phosphomutase Ec:5.4.2.7
   2-Deoxy-D-ribose 1-phosphate <=> 2-deoxy-D-ribose 5-phosphate(2-)  (cytosol)
   Genes: (WP_000090638.1 or WP_000816471.1 or ERJG_RS05055) or ERJG_RS09135

18. beta-D-Glucose-6-phosphateNADP+ 1-oxoreductase, EC 1.1.1.49
   beta-D-glucose 6-phosphate + NADP+ <=> 6-phospho-D-glucono-1,5-lactone + H+ + NADPH  (cytosol)
   Genes: 656420.3.312_46.peg

19. 6-Phosphogluconolactonase, EC 3.1.1.31
   6-phospho-D-glucono-1,5-lactone + H2O => 6-Phospho-D-gluconate + H+  (cytosol)
   Genes: 656420.3.1338_32.peg

20. glucose 6-phosphate dehydrogenase
   D-Glucose 6-phosphate + NADP+ => 6-phospho-D-glucono-1,5-lactone + H+ + NADPH  (cytosol)
   Genes: 656420.3.312_46.peg

21. Glucose dehydrogenase (ubiquinone-8 as acceptor), periplasmatic
   D-glucose [periplasm] + H2O [periplasm] + Ubiquinone-8 [cytosol] => D-gluconate [periplasm] + H+ [periplasm] + Ubiquinol-8 [cytosol]

22. beta-D-Glucose:quinone 1-oxoreductase (menaquinone)
   beta D-glucose + Menaquinone 8 <=> Gluconolactone + Menaquinol 8  (cytosol)
   Genes: 656420.3.3881_17.peg

23. beta-D-Glucose:quinone 1-oxoreductase (ubiquinone), irreversible
   beta D-glucose + Ubiquinone-8 => Gluconolactone + Ubiquinol-8  (cytosol)
   Genes: 656420.3.3881_17.peg

24. ATP:Sedoheptulose 1-Phosphotransferase, EC 2.7.1.3
   Sedoheptulose + ATP <=> Sedoheptulose 1-phosphate + ADP + H+  (cytosol)
   Genes: ERJG_RS00675

25. L-idonate 5-dehydrogenase, EC 1.1.1.264
   5-Dehydro-D-gluconate + H+ + NADH <=> L-Idonate + NAD+  (cytosol)
   Genes: (WP_001197418.1 or ERJG_RS08515) or (WP_001197418.1 or ERJG_RS08515)

26. L-indonate 5-dehydrogenase (NADP), EC 1.1.1.264
   5-Dehydro-D-gluconate + H+ + NADPH => L-Idonate + NADP+  (cytosol)
   Genes: (WP_001197418.1 or ERJG_RS08515) or (ERJG_RS08515 or WP_001197418.1)

27. Phosphopentomutase, EC 5.4.2.-, 5.4.2.2, 5.4.2.7
   alpha-D-Ribose 1-phosphate <=> alpha-D-Ribose 5-phosphate  (cytosol)
   Genes: (WP_000816471.1 or WP_000090638.1 or ERJG_RS05055) or (ERJG_RS04185 or WP_000775805.1) or ERJG_RS09135

28. Phosphoribosylpyrophosphate Synthetase, EC 2.7.6.1
   ATP + alpha-D-Ribose 5-phosphate <=> AMP + H+ + 5-Phospho-alpha-D-ribose 1-diphosphate  (cytosol)
   Genes: (ERJG_RS04725 or WP_001298109.1) or WP_000226814.1

29. Ribokinase, EC 2.7.1.15
   ATP + D-ribose => ADP + H+ + alpha-D-Ribose 5-phosphate  (cytosol)
   Genes: ERJG_RS09785 or WP_000621629.1 or WP_001361088.1

30. D-Ribulokinase, EC 2.7.1.47
   ATP + D-ribulose => ADP + H+ + D-ribulose 5-phosphate(2-)  (cytosol)
   Genes: (WP_000951832.1 or ERJG_RS05475) or (WP_001195625.1 or ERJG_RS21260)

31. L-ribulokinase (L-ribulose), EC 2.7.1.16
   ATP + L-Ribulose => ADP + H+ + L-Ribulose 5-phosphate  (cytosol)
   Genes: WP_000951832.1 or ERJG_RS05475

32. Xylulokinase, EC 2.7.1.17
   ATP + D-xylulose => ADP + H+ + D-xylulose 5-phosphate(2-)  (cytosol)
   Genes: ERJG_RS10875

Genes: ERJG_RS08520, WP_000998701.1, WP_001361088.1, WP_000621629.1, ERJG_RS09785, ERJG_RS05045, 656420.3.311_2.peg, ERJG_RS13945, ERJG_RS21295, WP_000440769.1, 656420.3.312_46.peg, WP_001273739.1, 656420.3.490_18.peg, WP_000108321.1, ERJG_RS08510, ERJG_RS11505, 656420.3.3881_17.peg, ERJG_RS00675, WP_001197418.1, ERJG_RS08515, ERJG_RS02910, 656420.3.1338_32.peg, WP_000816471.1, WP_000090638.1, ERJG_RS05055, ERJG_RS04185, WP_000775805.1, ERJG_RS09135, ERJG_RS04725, WP_001298109.1, WP_000226814.1, WP_000951832.1, ERJG_RS05475, WP_001195625.1, ERJG_RS21260, WP_000816280.1, ERJG_RS11770, WP_001028394.1, ERJG_RS21580, 656420.3.3105_40.peg, 656420.3.4012_41.peg, 656420.3.4598_41.peg, 656420.3.980_41.peg, WP_000006828.1, 656420.3.2135_42.peg, 656420.3.981_42.peg, ERJG_RS10875